One subsystem of iHsaEC21_CLEAN_with_HMPV_VBOF (MSBIDynamics/HMPV-Host-VBOF), a genome-scale metabolic model of an organism or community that the file does not name: 3 reactions and 3 genes.
The model file names no subsystems; reactions are grouped by the subsystem or pathway that their identifiers have in BiGG, VMH, KEGG or MetaCyc, so a group may be only a fragment of its pathway.

- H+ + NADPH + (6R)-6-lactoyl-5,6,7,8-tetrahydropterin <-> Nicotinamide adenine dinucleotide phosphate + (6R)-L-erythro-5,6,7,8-tetrahydrobiopterin in the CCO-CYTOSOL. RXN-8854, encoded by SPR.
- 7,8-dihydroneopterin 3'-triphosphate <-> triphosphate + (6R)-6-pyruvoyl-5,6,7,8-tetrahydropterin + H+ in the CCO-CYTOSOL. 4.2.3.12-RXN, encoded by PTS.
- a reduced unknown electron carrier + S-Adenosyl-L-methionine + GTP <-> an oxidized unknown electron carrier + 5'-deoxyadenosine + (8S)-3',8-cyclo-7,8-dihydroguanosine 5'-triphosphate + L-methionine + H+ in the CCO-CYTOSOL. RXN-8340 (EC 4.1.99.22), encoded by MOCS1.

Genes: SPR, PTS, MOCS1

Subsystem: Folate biosynthesis